Path2Models BMID000000140913: Pyruvate metabolism
Organism: Francisella tularensis subsp. tularensis TIGB03
29 reactions and 30 genes.
The model assigns no subsystems; reactions are grouped by the KEGG pathway of their KEGG reaction, so a group may be only a fragment of its pathway. Arrows are two-way because the pipeline did not curate directions.

1. acetyl-CoA:phosphate acetyltransferase (MNXR4502_i), EC 2.3.1.8
   CoA + acetyl phosphate(2-) <=> acetyl-CoA(4-) + phosphate  (intracellular)
   Genes: FTU_1756

2. acetyl-CoA:enzyme N6-(dihydrolipoyl)lysine S-acetyltransferase (MNXR15075_i), EC 2.3.1.12
   dihydrolipoylprotein + acetyl-CoA(4-) <=> CoA + [Dihydrolipoyllysine-residue acetyltransferase] S-acetyldihydrolipoyllysine  (intracellular)
   Genes: FTU_1499 or FTU_1498 or FTU_1500

3. R03270 (MNXR59470_i), EC 1.2.4.1
   H(+) + [Dihydrolipoyllysine-residue acetyltransferase] S-acetyldihydrolipoyllysine + Thiamine diphosphate <=> 2-Hydroxyethyl-ThPP + Enzyme N6-(lipoyl)lysine  (intracellular)
   Genes: FTU_1500 or FTU_1498 or FTU_1499

4. pyruvate:thiamin diphosphate acetaldehydetransferase (decarboxylating) (MNXR59103_i), EC 1.2.4.1, 2.2.1.6, 4.1.1.1
   H(+) + H(+) + pyruvate + Thiamine diphosphate <=> CO(2) + 2-Hydroxyethyl-ThPP  (intracellular)
   Genes: FTU_1500 or FTU_0686 or FTU_1498 or FTU_1499

5. ATP:oxaloacetate carboxy-lyase (transphosphorylating;phosphoenolpyruvate-forming) (MNXR4383_i), EC 4.1.1.49
   CO(2) + ADP + phosphoenolpyruvate <=> ATP + oxaloacetate  (intracellular)
   Genes: FTU_0500

6. (S)-malate:NAD+ oxidoreductase (MNXR3464_i), EC 1.1.1.299, 1.1.1.37, 1.1.1.38
   H(+) + NADH(2-) + oxaloacetate <=> NAD(+) + (S)-malate  (intracellular)
   Genes: FTU_0582

7. (S)-malate hydro-lyase (fumarate-forming) (MNXR2338_i), EC 4.2.1.2
   H2O + fumarate(2-) <=> (S)-malate  (intracellular)
   Genes: FTU_0286 or FTU_0369 or FTU_1608

8. (S)-malate:NAD+ oxidoreductase (decarboxylating) (MNXR3470_i), EC 1.1.1.38, 1.1.1.39, 1.1.1.40, 4.1.1.3
   NAD(+) + (S)-malate <=> NADH(2-) + CO(2) + pyruvate  (intracellular)
   Genes: FTU_0956

9. pyruvate:ferredoxin 2-oxidoreductase (CoA-acetylating) (MNXR56605_i), EC 1.2.7.-, 1.2.7.1
   H(+) + CO(2) + reduced ferredoxin + acetyl-CoA(4-) <=> CoA + oxidized ferredoxin + pyruvate  (intracellular)
   Genes: FTU_1498 or FTU_1499 or FTU_1500

10. ATP:pyruvate 2-O-phosphotransferase (MNXR4545_i), EC 2.7.1.40
   pyruvate + ATP <=> H(+) + ADP + phosphoenolpyruvate  (intracellular)
   Genes: FTU_1390 or FTU_0430

11. ATP:pyruvate,phosphate phosphotransferase (MNXR4389_i), EC 2.7.9.1
   pyruvate + ATP + phosphate <=> H(+) + diphosphate(3-) + AMP + phosphoenolpyruvate  (intracellular)
   Genes: FTU_0233

12. NTP:pyruvate O2-phosphotransferase (MNXR15015_i), EC 2.7.1.40
   pyruvate + ribonucleoside triphosphate <=> ribonucleoside diphosphate + phosphoenolpyruvate  (intracellular)
   Genes: FTU_1390

13. phosphate:oxaloacetate carboxy-lyase (adding phosphate;phosphoenolpyruvate-forming) (MNXR4381_i), EC 4.1.1.31
   H(+) + oxaloacetate + phosphate <=> CO(2) + H2O + phosphoenolpyruvate  (intracellular)
   Genes: FTU_0500

14. GTP:oxaloacetate carboxy-lyase (adding GTP;phosphoenolpyruvate-forming) (MNXR55831_i), EC 4.1.1.32
   H(+) + oxaloacetate + GTP <=> CO(2) + GDP(2-) + phosphoenolpyruvate  (intracellular)
   Genes: FTU_0500

15. ITP:oxaloacetate carboxy-lyase (adding ITP; phosphoenolpyruvate-forming) (MNXR57656_i), EC 4.1.1.32, 4.1.1.49
   H(+) + CO(2) + phosphoenolpyruvate + IDP <=> ITP(3-) + oxaloacetate  (intracellular)
   Genes: FTU_0500

16. (S)-Lactate:oxaloacetate oxidoreductase (MNXR6946_i), EC 1.1.99.7
   pyruvate + (S)-malate <=> (S)-lactate + oxaloacetate  (intracellular)
   Genes: FTU_0283 or FTU_0366

17. (S)-Lactate:ferricytochrome-c 2-oxidoreductase (MNXR3190_i), EC 1.1.2.3
   2 H(+) + pyruvate + 2 ferrocytochrome c <=> (S)-lactate + 2 ferricytochrome c  (intracellular)
   Genes: FTU_0283 or FTU_0366

18. (S)-Lactate:NAD+ oxidoreductase (MNXR3215_i), EC 1.1.1.27
   H(+) + NADH(2-) + pyruvate <=> (S)-lactate + NAD(+)  (intracellular)
   Genes: FTU_0283 or FTU_0366

19. enzyme N6-(dihydrolipoyl)lysine:NAD+ oxidoreductase (MNXR60456_i), EC 1.8.1.4
   H(+) + NADH(2-) + Enzyme N6-(lipoyl)lysine <=> dihydrolipoylprotein + NAD(+)  (intracellular)
   Genes: FTU_1498 or FTU_0072 or FTU_0073 or FTU_1499 or FTU_1500

20. (S)-malate:NADP+ oxidoreductase (MNXR3468_i), EC 1.1.1.299, 1.1.1.82
   H(+) + oxaloacetate + NADPH <=> NADP(+) + (S)-malate  (intracellular)
   Genes: FTU_0582

21. ATP:pyruvate,water phosphotransferase (MNXR4414_i), EC 2.7.9.2
   H2O + pyruvate + ATP <=> 2 H(+) + AMP + phosphoenolpyruvate + phosphate  (intracellular)
   Genes: FTU_1390

22. diphosphate:acetate phosphotransferase (MNXR8294_i), EC 2.7.2.12
   acetyl phosphate(2-) + phosphate <=> diphosphate(3-) + acetate  (intracellular)
   Genes: FTU_1755

23. ATP:acetate phosphotransferase (MNXR390_i), EC 2.7.2.1, 2.7.2.15
   acetyl phosphate(2-) + ADP <=> acetate + ATP  (intracellular)
   Genes: FTU_1755

24. Acetyl-CoA:formate C-acetyltransferase (MNXR4175_i), EC 1.97.1.4, 2.3.1.54
   CoA + pyruvate <=> acetyl-CoA(4-) + formate  (intracellular)
   Genes: FTU_1498 or FTU_1499 or FTU_1500

25. acetyl-CoA:3-methyl-2-oxobutanoate C-acetyltransferase (thioester-hydrolysing, carboxymethyl-forming) (MNXR3135_i), EC 2.3.3.13, 4.1.3.12
   H2O + acetyl-CoA(4-) + 3-methyl-2-oxobutanoate <=> H(+) + CoA + (2S)-2-isopropylmalate(2-)  (intracellular)
   Genes: FTU_0235

26. Acetyl-CoA:carbon-dioxide ligase (ADP-forming) (MNXR358_i), EC 6.4.1.2
   H(+) + malonyl-CoA(5-) + ADP + phosphate <=> acetyl-CoA(4-) + ATP + bicarbonate  (intracellular)
   Genes: FTU_0429 or FTU_0523 or FTU_0524 or FTU_1513

27. (R)-S-Lactoylglutathione methylglyoxal-lyase (isomerizing) (MNXR3231_i), EC 4.4.1.5
   methylglyoxal + glutathione <=> (R)-S-lactoylglutathionate(1-)  (intracellular)
   Genes: FTU_1244

28. (R)-S-Lactoylglutathione hydrolase (MNXR2772_i), EC 3.1.2.6
   H(+) + (R)-lactate + glutathione <=> (R)-S-lactoylglutathionate(1-) + H2O  (intracellular)
   Genes: FTU_1427

29. Succinate:ubiquinone oxidoreductase (MNXR35686_i), EC 1.3.5.1
   succinate(2-) + Ubiquinone <=> Ubiquinol + fumarate(2-)  (intracellular)
   Genes: FTU_0068 or FTU_0069 or FTU_0070 or FTU_0071

Genes: FTU_1500, FTU_0686, FTU_1498, FTU_1499, FTU_1390, FTU_0430, FTU_0072, FTU_0073, FTU_0500, FTU_0286, FTU_0369, FTU_1608, FTU_0582, FTU_0235, FTU_1756, FTU_1755, FTU_0233, FTU_1244, FTU_1427, FTU_0956, FTU_0283, FTU_0366, FTU_0429, FTU_0523, FTU_0524, FTU_1513, FTU_0068, FTU_0069, FTU_0070, FTU_0071